One subsystem of AGORA2 Salmonella enterica subsp enterica serovar Agona str 71 E 05, a genome-scale metabolic model of Salmonella enterica subsp enterica serovar Agona str 71 E 05, version 2.01: 29 reactions and 58 genes.

1. alpha-D-mannosyl-3-phosphoglycerate phosphohydrolase
   2-(alpha-D-Mannosyl)-3-phosphoglycerate + H2O ⇌ H+ + 2(alpha-D-Mannosyl)-D-glycerate + phosphate  (cytosol)
   Genes: WP_000127031.1

2. D-Fructose 2-phosphate phosphatase
   beta-D-Fructose 2-phosphate + H2O ⇌ D-Fructose + H+ + phosphate  (cytosol)
   Genes: WP_000830109.1

3. Hexokinase (D-Fructose:ATP), EC 2.7.1.1, 2.7.1.4
   ATP + D-Fructose → ADP + D-Fructose 6-phosphate + H+  (cytosol)
   Genes: WP_001219270.1 or SA71_RS22405

4. ADP:D-fructose-6-phosphate 1-phosphotransferase
   ADP + D-Fructose 6-phosphate ⇌ AMP + D-Fructose 1,6-bisphosphate + H+  (cytosol)
   Genes: SA71_RS19695 or WP_001520529.1 or SA71_RS07215 or WP_000844730.1 or WP_000350272.1

5. mannitol-1-phosphate 5-dehydrogenase, EC 1.1.1.17
   D-Mannitol 1-phosphate + NAD+ ⇌ D-Fructose 6-phosphate + H+ + NADH  (cytosol)
   Genes: (SA71_RS07780 or WP_031602417.1) or (WP_031602417.1 or SA71_RS07780)

6. Mannose-6-Phosphate Isomerase, EC 5.3.1.8
   D-Mannose 6-phosphate ⇌ D-Fructose 6-phosphate  (cytosol)
   Genes: SA71_RS17050 or SA71_RS05590 or WP_001170625.1 or SA71_RS18630 or SA71_RS16945

7. sorbitol-6-phosphate dehydrogenase, EC 1.1.1.140
   NAD+ + D-Sorbitol 6-phosphate ⇌ D-Fructose 6-phosphate + H+ + NADH  (cytosol)
   Genes: SA71_RS01925 or SA71_RS01925

8. Ketohexokinase, EC 2.7.1.3
   ATP + D-Fructose → ADP + D-Fructose 1-phosphate + H+  (cytosol)
   Genes: SA71_RS18330

9. D-Fructose 1-Phosphate D-Glyceraldehyde-3-Phosphate-Lyase, EC 4.1.2.13
   D-Fructose 1-phosphate ⇌ Dihydroxyacetone phosphate + D-Glyceraldehyde  (cytosol)
   Genes: SA71_RS00705

10. L-fuculose 1-phosphate aldolase, EC 4.1.2.17
   L-Fuculose 1-phosphate ⇌ Dihydroxyacetone phosphate + (S)-lactaldehyde  (cytosol)
   Genes: SA71_RS01170 or SA71_RS09240

11. Rhamnulose-1-phosphate aldolase, EC 4.1.2.19
   L-Rhamnulose 1-phosphate ⇌ Dihydroxyacetone phosphate + (S)-lactaldehyde  (cytosol)
   Genes: SA71_RS18265 or WP_001179685.1

12. Triokinase, EC 2.7.1.28
   ATP + D-Glyceraldehyde → ADP + Glyceraldehyde 3-phosphate + H+  (cytosol)
   Genes: SA71_RS04390 or WP_000706369.1 or SA71_RS14160 or WP_000706331.1 or SA71_RS01245

13. xylose isomerase, EC 5.3.1.5
   D-glucose ⇌ D-Fructose  (cytosol)
   Genes: (SA71_RS07920 or WP_001149561.1) or (SA71_RS11525 or WP_000790027.1)

14. ATP:erythritol 4-phosphotransferase
   ATP + Erythritol ⇌ ADP + D-Erythritol 4-phosphate  (cytosol)
   Genes: WP_000136808.1 or SA71_RS18555

15. Fructose-2, 6-Bisphosphate 2-Phosphatase, EC 3.1.3.46
   beta-D-fructofuranose 2,6-bisphosphate(4-) + H2O → D-Fructose 6-phosphate + phosphate  (cytosol)
   Genes: SA71_RS04240 or SA71_RS20585 or SA71_RS18460

16. L-fucose isomerase, EC 5.3.1.25
   L-fucose ⇌ L-fuculose  (cytosol)
   Genes: SA71_RS01160 or WP_000724126.1

17. L-fuculokinase, EC 2.7.1.51
   ATP + L-fuculose → ADP + L-Fuculose 1-phosphate + H+  (cytosol)
   Genes: WP_010835173.1 or SA71_RS01155

18. Fucokinase, EC 2.7.1.52
   ATP + L-fucose → ADP + L-Fucose 1-phosphate + H+  (cytosol)
   Genes: WP_000091249.1 or SA71_RS17615

19. Mannose-1-Phosphate Guanylyltransferase (GDP), EC 2.7.7.22
   GDP + H+ + D-Mannose 1-phosphate → GDP-alpha-D-mannose(2-) + phosphate  (cytosol)
   Genes: (SA71_RS16945 or SA71_RS17050) or (SA71_RS17050 or SA71_RS16945)

20. GDP-D-Mannose Dehydratase, EC 4.2.1.47
   GDP-alpha-D-mannose(2-) → GDP-4-dehydro-6-deoxy-alpha-D-mannose(2-) + H2O  (cytosol)
   Genes: SA71_RS17070 or WP_000048160.1

21. GDP-L-Fucose Synthase, EC 1.1.1.271
   GDP-4-dehydro-6-deoxy-alpha-D-mannose(2-) + H+ + NADPH → GDP-L-fucose(2-) + NADP+  (cytosol)
   Genes: SA71_RS17065

22. Alpha-galactosidase (EC 3.2.1.22)
   H2O + mannotriose (beta-1,4) ⇌ D-Galactose + Melibiose  (cytosol)
   Genes: SA71_RS06610

23. mannitol:NAD+ 1-oxidoreductase
   D-Mannitol + NAD+ ⇌ H+ + D-Mannose + NADH  (cytosol)
   Genes: WP_000965537.1

24. Hexokinase (D-Mannose:ATP), EC 2.7.1.1, 2.7.1.7
   ATP + D-Mannose → ADP + H+ + D-Mannose 6-phosphate  (cytosol)

25. Phosphomannomutase, EC 5.4.2.8
   D-Mannose 1-phosphate ⇌ D-Mannose 6-phosphate  (cytosol)
   Genes: SA71_RS17045 or WP_001103634.1 or SA71_RS16940

26. L-rhamnose isomerase, EC 5.3.1.14
   L-Rhamnose ⇌ L-Rhamnulose  (cytosol)
   Genes: (SA71_RS18260 or WP_000211462.1) or (SA71_RS18260 or WP_000211462.1)

27. rhamnulokinase, EC 2.7.1.5
   ATP + L-Rhamnulose → ADP + H+ + L-Rhamnulose 1-phosphate  (cytosol)
   Genes: SA71_RS18255 or WP_000143953.1

28. D-Sorbitol Dehydrogenase (D-Fructose Producing), EC 1.1.1.14, 1.1.1.15
   NAD+ + D-glucitol → D-Fructose + H+ + NADH  (cytosol)

29. salicylaldehyde:NAD+ oxidoreductase
   H2O + NAD+ + Salicylaldehyde ⇌ 2 H+ + NADH + Salicylic acid, o-Hydroxybenzoic acid  (cytosol)
   Genes: WP_001289141.1 or WP_000799940.1 or SA71_RS08545

Genes: SA71_RS19695, WP_001520529.1, SA71_RS07215, WP_000844730.1, WP_000350272.1, WP_000127031.1, WP_000830109.1, WP_000136808.1, SA71_RS18555, SA71_RS00705, SA71_RS04240, SA71_RS20585, SA71_RS18460, SA71_RS01160, WP_000724126.1, WP_010835173.1, SA71_RS01155, SA71_RS01170, SA71_RS09240, WP_000091249.1, SA71_RS17615, SA71_RS17065, SA71_RS17070, WP_000048160.1, WP_001219270.1, SA71_RS22405, SA71_RS18330, SA71_RS07780, WP_031602417.1, SA71_RS16945, SA71_RS17050, SA71_RS05590, WP_001170625.1, SA71_RS18630, SA71_RS06610, WP_000965537.1, SA71_RS17045, WP_001103634.1, SA71_RS16940, SA71_RS18260, WP_000211462.1, SA71_RS18255, WP_000143953.1, SA71_RS18265, WP_001179685.1, SA71_RS01925, WP_001289141.1, WP_000799940.1, SA71_RS08545, SA71_RS04390, WP_000706369.1, SA71_RS14160, WP_000706331.1, SA71_RS01245, SA71_RS07920, WP_001149561.1, SA71_RS11525, WP_000790027.1

Subsystem: Fructose and mannose metabolism